Pathway: Pyrimidine metabolism - Chlamydia pneumoniae LPCoLN
KEGG pathway clp00240
Organism: Chlamydia pneumoniae LPCoLN (Prokaryotes > Bacteria > Chlamydiota > Chlamydia)
Projected from a reference pathway through KEGG orthologs, so not all of it need apply to this organism.
Only part of this genome's gene assignments is listed here.
Class: Metabolism > Nucleotide metabolism

Pyrimidine ribonucleotide biosynthesis, UMP => UDP/UTP,CDP/CTP (module M00052, complete in this genome)
1) UMP <=> UDP. ATP + UMP <=> ADP + UDP (R00158, EC 2.7.4.22). Catalysed by uridylate kinase: pyrH (CPK_ORF00102).
2) UDP <=> UTP. ATP + UDP <=> ADP + UTP (R00156, EC 2.7.4.6). Catalysed by nucleoside-diphosphate kinase: ndk (CPK_ORF00018).
3) UTP => CTP. ATP + UTP + Ammonia <=> ADP + Orthophosphate + CTP (R00571, EC 6.3.4.2). Catalysed by CTP synthase: pyrG (CPK_ORF00745). Alternatively: ATP + UTP + L-Glutamine + H2O <=> ADP + Orthophosphate + CTP + L-Glutamate (R00573, EC 6.3.4.2). Catalysed by CTP synthase: pyrG.
4) CTP <=> CDP. ATP + CDP <=> ADP + CTP (R00570, EC 2.7.4.6). Catalysed by nucleoside-diphosphate kinase: ndk.

Deoxyribonucleotide biosynthesis, ADP/GDP/CDP/UDP => dATP/dGTP/dCTP/dUTP (module M00053, complete in this genome)
1) ADP => dADP. dADP + Thioredoxin disulfide + H2O <=> Thioredoxin + ADP (R02017, EC 1.17.4.1). Catalysed by ribonucleoside-diphosphate reductase alpha chain: CPK_ORF00394, CPK_ORF00409; ribonucleoside-diphosphate reductase beta chain: CPK_ORF00395, CPK_ORF00410.
2) dADP => dATP. ATP + dADP <=> ADP + dATP (R01137, EC 2.7.4.6). Catalysed by nucleoside-diphosphate kinase: ndk.
3) New starting compound: GDP => dGDP. dGDP + Thioredoxin disulfide + H2O <=> GDP + Thioredoxin (R02019, EC 1.17.4.1). Catalysed by ribonucleoside-diphosphate reductase alpha chain: CPK_ORF00394, CPK_ORF00409; ribonucleoside-diphosphate reductase beta chain: CPK_ORF00395, CPK_ORF00410.
4) dGDP => dGTP. ATP + dGDP <=> ADP + dGTP (R01857, EC 2.7.4.6). Catalysed by nucleoside-diphosphate kinase: ndk.
5) New starting compound: CDP => dCDP. dCDP + Thioredoxin disulfide + H2O <=> Thioredoxin + CDP (R02024, EC 1.17.4.1). Catalysed by ribonucleoside-diphosphate reductase alpha chain: CPK_ORF00394, CPK_ORF00409; ribonucleoside-diphosphate reductase beta chain: CPK_ORF00395, CPK_ORF00410.
6) dCDP <=> dCTP. ATP + dCDP <=> ADP + dCTP (R02326, EC 2.7.4.6). Catalysed by nucleoside-diphosphate kinase: ndk.
7) New starting compound: UDP => dUDP. dUDP + Thioredoxin disulfide + H2O <=> Thioredoxin + UDP (R02018, EC 1.17.4.1). Catalysed by ribonucleoside-diphosphate reductase alpha chain: CPK_ORF00394, CPK_ORF00409; ribonucleoside-diphosphate reductase beta chain: CPK_ORF00395, CPK_ORF00410.
8) dUDP <=> dUTP. ATP + dUDP <=> ADP + dUTP (R02331, EC 2.7.4.6). Catalysed by nucleoside-diphosphate kinase: ndk.

Pyrimidine deoxyribonucleotide biosynthesis, UDP => dTTP (module M00938, partly present)
1) UDP => dUDP. Reaction R02018 (CPK_ORF00394, CPK_ORF00409, CPK_ORF00395, CPK_ORF00410), as in step 7 of module M00053.
2) dUDP <=> dUTP. Reaction R02331 (ndk), as in step 8 of module M00053.
3) dUTP => dUMP. dUTP + H2O <=> dUMP + Diphosphate (R02100, EC 3.6.1.23). Catalysed by dUTP diphosphatase: dut (CPK_ORF00563).
4) dUMP => dTMP. Reaction R02101 or R06613.
5) dTMP => dTDP. ATP + dTMP <=> ADP + dTDP (R02094, EC 2.7.4.9). Catalysed by dTMP kinase: tmk (CPK_ORF00781).
6) dTDP <=> dTTP. ATP + dTDP <=> ADP + dTTP (R02093, EC 2.7.4.6). Catalysed by nucleoside-diphosphate kinase: ndk.

Further reactions
* Orotate + 5-Phospho-alpha-D-ribose 1-diphosphate <=> Orotidine 5'-phosphate. Orotidine 5'-phosphate + Diphosphate <=> Orotate + 5-Phospho-alpha-D-ribose 1-diphosphate (R01870, EC 2.4.2.10). Catalysed by orotate phosphoribosyltransferase: CPK_ORF00007.
* UMP => Uridine. UMP + H2O <=> Uridine + Orthophosphate (R00963, EC 3.1.3.5). Catalysed by 5'/3'-nucleotidase: surE (CPK_ORF00771).
* Uridine => UMP. ATP + Uridine <=> ADP + UMP (R00964, EC 2.7.1.48). Catalysed by uridine kinase: udk (CPK_ORF00141).
* Uridine => UMP. UTP + Uridine <=> UDP + UMP (R00967). Catalysed by uridine kinase: udk.
* Uridine => UMP. GTP + Uridine <=> GDP + UMP (R00968, EC 2.7.1.48). Catalysed by uridine kinase: udk.
* Uridine => UMP. ITP + Uridine <=> IDP + UMP (R00970). Catalysed by uridine kinase: udk.
* Uridine => UMP. dGTP + Uridine <=> dGDP + UMP (R01880). Catalysed by uridine kinase: udk.
* Uridine => UMP. dTTP + Uridine <=> dTDP + UMP (R02097). Catalysed by uridine kinase: udk.
* Uridine => UMP. dCTP + Uridine <=> dCDP + UMP (R02327). Catalysed by uridine kinase: udk.
* Uridine => UMP. dUTP + Uridine <=> dUDP + UMP (R02332). Catalysed by uridine kinase: udk.
* dUMP => dUDP. ATP + dUMP <=> ADP + dUDP (R02098, EC 2.7.4.9). Catalysed by dTMP kinase: tmk.
* dUMP => Deoxyuridine. dUMP + H2O <=> Deoxyuridine + Orthophosphate (R02102, EC 3.1.3.5). Catalysed by 5'/3'-nucleotidase: surE.
* dTMP => Thymidine. dTMP + H2O <=> Thymidine + Orthophosphate (R01569, EC 3.1.3.5). Catalysed by 5'/3'-nucleotidase: surE.
* dTTP => dTMP. dTTP + H2O <=> dTMP + Diphosphate (R11323, EC 3.6.1.-). Catalysed by nucleoside triphosphate pyrophosphatase: maf (CPK_ORF00523).
* UTP => UMP. UTP + H2O <=> UMP + Diphosphate (R00662, EC 3.6.1.-). Catalysed by nucleoside triphosphate pyrophosphatase: maf.
* CTP => CMP. CTP + H2O <=> CMP + Diphosphate (R00515, EC 3.6.1.-). Catalysed by nucleoside triphosphate pyrophosphatase: maf.
* Cytidine => CMP. ATP + Cytidine <=> ADP + CMP (R00513, EC 2.7.1.48). Catalysed by uridine kinase: udk.
* CMP => Cytidine. CMP + H2O <=> Cytidine + Orthophosphate (R00511, EC 3.1.3.5). Catalysed by 5'/3'-nucleotidase: surE.
* Cytidine => CMP. UTP + Cytidine <=> UDP + CMP (R00516). Catalysed by uridine kinase: udk.
* CMP <=> CDP. ATP + CMP <=> ADP + CDP (R00512, EC 2.7.4.25). Catalysed by CMP/dCMP kinase: cmk (CPK_ORF01085).
* dCMP => Deoxycytidine. dCMP + H2O <=> Deoxycytidine + Orthophosphate (R01664, EC 3.1.3.5). Catalysed by 5'/3'-nucleotidase: surE.
* dCMP <=> dCDP. ATP + dCMP <=> ADP + dCDP (R01665, EC 2.7.4.25). Catalysed by CMP/dCMP kinase: cmk.
* 2'-Deoxy-5-hydroxymethylcytidine-5'-diphosphate => 2'-Deoxy-5-hydroxymethylcytidine-5'-triphosphate. 2'-Deoxy-5-hydroxymethylcytidine-5'-diphosphate + ATP <=> 2'-Deoxy-5-hydroxymethylcytidine-5'-triphosphate + ADP (R00139, EC 2.7.4.6). Catalysed by nucleoside-diphosphate kinase: ndk.
* dCTP => dUTP. dCTP + H2O <=> dUTP + Ammonia (R02325, EC 3.5.4.13). Catalysed by dCTP deaminase: dcd (CPK_ORF00902).
* Cytidine => CMP. GTP + Cytidine <=> GDP + CMP (R00517, EC 2.7.1.48). Catalysed by uridine kinase: udk.
* Cytidine => CMP. dATP + Cytidine <=> dADP + CMP (R01548). Catalysed by uridine kinase: udk.
* Cytidine => CMP. dGTP + Cytidine <=> dGDP + CMP (R02091). Catalysed by uridine kinase: udk.
* Cytidine => CMP. dCTP + Cytidine <=> dCDP + CMP (R02371). Catalysed by uridine kinase: udk.
* Cytidine => CMP. dUTP + Cytidine <=> dUDP + CMP (R02372). Catalysed by uridine kinase: udk.
* 3'-UMP => Uridine. 3'-UMP + H2O <=> Uridine + Orthophosphate (R01877, EC 3.1.3.6). Catalysed by 5'/3'-nucleotidase: surE.
* 3'-CMP => Cytidine. 3'-CMP + H2O <=> Cytidine + Orthophosphate (R02370, EC 3.1.3.6). Catalysed by 5'/3'-nucleotidase: surE.

Modules complete in this genome
* Pyrimidine ribonucleotide biosynthesis, UMP => UDP/UTP,CDP/CTP (M00052)
* Deoxyribonucleotide biosynthesis, ADP/GDP/CDP/UDP => dATP/dGTP/dCTP/dUTP (M00053)
